One subsystem of Model Exported from COBRA Toolbox (emilpaulitz/PCM), a genome-scale metabolic model of an organism or community that the file does not name: 8 reactions and 4 genes.

reaction | equation | compartment | EC | gene rule | PMID
6-Phosphogluconolactonase | H2O, water + Glucono-delta-lactone-6-phosphate -> H+, proton + 6-Phospho-D-gluconate | chloroplast | 3.1.1.31 | ATAre_2_5G31080 | -
ATP:D-fructose-6-phosphate 1-phosphotransferase | Adenosine 5-triphosphate + H+, proton + D-Fructose 6-phosphate -> Adenosine 5-diphosphate + Fructose 1,6-bisphosphate | chloroplast | 2.7.1.11 | ATAre_2_2G22150 or ATAre_2_5G59710 | -
D-Ribose 1,5-phosphomutase | alpha-D-Ribose 1-phosphate <-> 2 H+, proton + D-Ribose 5-phosphate | chloroplast | 5.4.2.2 | At5g51820 | -
D-glyceraldehyde 3-phosphate:NADP+ oxidoreductase | H2O, water + NADP+ + Glyceraldehyde 3-phosphate -> NADPH + 2 H+, proton + 3-Phosphoglycerate | chloroplast | 1.2.1.9, 1.2.1.90 | - | -
beta-D-glucose:NAD+ 1-oxoreductase | NAD+ + beta-D-Glucose -> NADH + H+, proton + D-Glucono-1,5-lactone | chloroplast | 1.1.1.47 | - | -
D-glucono-1,5-lactone lactonohydrolase | H2O, water + D-Glucono-1,5-lactone -> D-Gluconic acid | chloroplast | 3.1.1.17 | - | -
ATP:D-gluconate 6-phosphotransferase | Adenosine 5-triphosphate + D-Gluconic acid -> Adenosine 5-diphosphate + 2 H+, proton + 6-Phospho-D-gluconate | chloroplast | 2.7.1.12 | - | -
beta-D-glucose:NADP+ 1-oxoreductase | NADP+ + beta-D-Glucose -> NADPH + H+, proton + D-Glucono-1,5-lactone | chloroplast | 1.1.1.47 | - | -

Genes: ATAre_2_2G22150, ATAre_2_5G59710, ATAre_2_5G31080, At5g51820

Subsystem: Pentose phosphate pathway